One subsystem of SRR9220704.asm1 (Gibbons-Lab/2021_microbiome_course_data), a genome-scale metabolic model of an organism or community that the file does not name: 4 reactions and 6 genes.
The model file names no subsystems; reactions are grouped by the subsystem or pathway that their identifiers have in BiGG, VMH, KEGG or MetaCyc, so a group may be only a fragment of its pathway.

1. Selenate adenylyltransferase, EC 2.7.7.4
   ATP + H+ + Selenate => Adenylylselenate + Diphosphate  (cytosol)
   Genes: k141_86_96 or (k141_86_97 and k141_86_98)

2. Adenylyl-selenate kinase, EC 2.7.1.25
   Adenylylselenate + ATP => 3'-Phosphoadenylylselenate + ADP + H+  (cytosol)
   Genes: k141_86_96 or (k141_86_97 and k141_86_98)

3. O3-Acetyl-L-serine acetate-lyase (adding hydrogen sulfide), cytosol, EC 2.5.1.47
   O-Acetyl-L-serine + Selenide => Acetate + Selenocysteine  (cytosol)
   Genes: k141_270_12 or k141_270_18

4. Selenocysteine lyase (nadph)
   NADPH + Selenocysteine => L-Alanine + NADP+ + Selenide  (cytosol)
   Genes: k141_204_16

Subsystem: Selenoamino acid metabolism